Transport in Homo sapiens (part 108 of 114)
Subsystem of ecModel (SysBioChalmers/EnzymeConstrained_humanModels), a genome-scale metabolic model of Homo sapiens. It holds 21726 reactions and 2353 genes.
The model file names no subsystems; reactions are grouped by the subsystem or pathway that their identifiers have in BiGG, VMH, KEGG or MetaCyc, so a group may be only a fragment of its pathway.

reaction | equation | compartment | EC | gene rule | PMID
HMR_2098_REVNo17: (reversible) (No17) | 2.89352e-08 prot_Q9Y2Q3 [extracellular] + pmet_HMR_2098_REV [peroxisome] -> 17beta-estradiol-3,4-quinone [peroxisome] + GSH [peroxisome] | several | - | GSTK1 | -
HMR_2098_REVNo18: (reversible) (No18) | 2.89352e-08 prot_P28161 [extracellular] + pmet_HMR_2098_REV [peroxisome] -> 17beta-estradiol-3,4-quinone [peroxisome] + GSH [peroxisome] | several | - | GSTM2 | -
HMR_2098_REVNo19: (reversible) (No19) | 2.89352e-08 prot_P08263 [extracellular] + pmet_HMR_2098_REV [peroxisome] -> 17beta-estradiol-3,4-quinone [peroxisome] + GSH [peroxisome] | several | - | GSTA1 | -
HMR_2098_REVNo20: (reversible) (No20) | 2.89352e-08 prot_P09210 [extracellular] + pmet_HMR_2098_REV [peroxisome] -> 17beta-estradiol-3,4-quinone [peroxisome] + GSH [peroxisome] | several | - | GSTA2 | -
HMR_2099_REVNo1: (reversible) (No1) | 8.68056e-07 prot_P05164 [extracellular] + pmet_HMR_2099_REV [cytosol] -> 17beta-estradiol-2,3-semiquinone [cytosol] + 2 H+ [cytosol] + H2O [cytosol] | several | - | MPO | -
HMR_2099_REVNo2: (reversible) (No2) | 8.02826e-06 prot_P07202 [extracellular] + pmet_HMR_2099_REV [cytosol] -> 17beta-estradiol-2,3-semiquinone [cytosol] + 2 H+ [cytosol] + H2O [cytosol] | several | - | TPO | -
HMR_2099_REVNo3: (reversible) (No3) | 2.90259e-07 prot_P30041 [extracellular] + pmet_HMR_2099_REV [cytosol] -> 17beta-estradiol-2,3-semiquinone [cytosol] + 2 H+ [cytosol] + H2O [cytosol] | several | - | PRDX6 | -
HMR_2099_REVNo4: (reversible) (No4) | 4.53145e-05 prot_P11678 [extracellular] + pmet_HMR_2099_REV [cytosol] -> 17beta-estradiol-2,3-semiquinone [cytosol] + 2 H+ [cytosol] + H2O [cytosol] | several | - | EPX | -
HMR_2099_REVNo5: (reversible) (No5) | 4.53145e-05 prot_P22079 [extracellular] + pmet_HMR_2099_REV [cytosol] -> 17beta-estradiol-2,3-semiquinone [cytosol] + 2 H+ [cytosol] + H2O [cytosol] | several | - | LPO | -
HMR_2100_REVNo1: (reversible) (No1) | 8.68056e-07 prot_P05164 [extracellular] + pmet_HMR_2100_REV [lysosome] -> 17beta-estradiol-2,3-semiquinone [lysosome] + 2 H+ [lysosome] + H2O [lysosome] | several | - | MPO | -
HMR_2100_REVNo2: (reversible) (No2) | 8.02826e-06 prot_P07202 [extracellular] + pmet_HMR_2100_REV [lysosome] -> 17beta-estradiol-2,3-semiquinone [lysosome] + 2 H+ [lysosome] + H2O [lysosome] | several | - | TPO | -
HMR_2100_REVNo3: (reversible) (No3) | 2.90259e-07 prot_P30041 [extracellular] + pmet_HMR_2100_REV [lysosome] -> 17beta-estradiol-2,3-semiquinone [lysosome] + 2 H+ [lysosome] + H2O [lysosome] | several | - | PRDX6 | -
HMR_2100_REVNo4: (reversible) (No4) | 4.53145e-05 prot_P11678 [extracellular] + pmet_HMR_2100_REV [lysosome] -> 17beta-estradiol-2,3-semiquinone [lysosome] + 2 H+ [lysosome] + H2O [lysosome] | several | - | EPX | -
HMR_2100_REVNo5: (reversible) (No5) | 4.53145e-05 prot_P22079 [extracellular] + pmet_HMR_2100_REV [lysosome] -> 17beta-estradiol-2,3-semiquinone [lysosome] + 2 H+ [lysosome] + H2O [lysosome] | several | - | LPO | -
HMR_2106_REVNo1: (reversible) (No1) | 2.89352e-08 prot_P10620 [extracellular] + pmet_HMR_2106_REV [cytosol] -> 17beta-estradiol-2,3-quinone [cytosol] + GSH [cytosol] | several | - | MGST1 | -
HMR_2106_REVNo2: (reversible) (No2) | 2.89352e-08 prot_Q9H4Y5 [extracellular] + pmet_HMR_2106_REV [cytosol] -> 17beta-estradiol-2,3-quinone [cytosol] + GSH [cytosol] | several | - | GSTO2 | -
HMR_2106_REVNo3: (reversible) (No3) | 2.89352e-08 prot_P09211 [extracellular] + pmet_HMR_2106_REV [cytosol] -> 17beta-estradiol-2,3-quinone [cytosol] + GSH [cytosol] | several | - | GSTP1 | -
HMR_2106_REVNo4: (reversible) (No4) | 2.89352e-08 prot_Q99735 [extracellular] + pmet_HMR_2106_REV [cytosol] -> 17beta-estradiol-2,3-quinone [cytosol] + GSH [cytosol] | several | - | MGST2 | -
HMR_2106_REVNo5: (reversible) (No5) | 2.89352e-08 prot_O43708 [extracellular] + pmet_HMR_2106_REV [cytosol] -> 17beta-estradiol-2,3-quinone [cytosol] + GSH [cytosol] | several | - | GSTZ1 | -
HMR_2106_REVNo6: (reversible) (No6) | 2.89352e-08 prot_P0CG30 [extracellular] + pmet_HMR_2106_REV [cytosol] -> 17beta-estradiol-2,3-quinone [cytosol] + GSH [cytosol] | several | - | GSTT2B | -
HMR_2106_REVNo7: (reversible) (No7) | 2.89352e-08 prot_P09488 [extracellular] + pmet_HMR_2106_REV [cytosol] -> 17beta-estradiol-2,3-quinone [cytosol] + GSH [cytosol] | several | - | GSTM1 | -
HMR_2106_REVNo8: (reversible) (No8) | 2.89352e-08 prot_P46439 [extracellular] + pmet_HMR_2106_REV [cytosol] -> 17beta-estradiol-2,3-quinone [cytosol] + GSH [cytosol] | several | - | GSTM5 | -
HMR_2106_REVNo9: (reversible) (No9) | 2.89352e-08 prot_P21266 [extracellular] + pmet_HMR_2106_REV [cytosol] -> 17beta-estradiol-2,3-quinone [cytosol] + GSH [cytosol] | several | - | GSTM3 | -
HMR_2106_REVNo10: (reversible) (No10) | 2.89352e-08 prot_O14880 [extracellular] + pmet_HMR_2106_REV [cytosol] -> 17beta-estradiol-2,3-quinone [cytosol] + GSH [cytosol] | several | - | MGST3 | -
HMR_2106_REVNo11: (reversible) (No11) | 2.89352e-08 prot_P78417 [extracellular] + pmet_HMR_2106_REV [cytosol] -> 17beta-estradiol-2,3-quinone [cytosol] + GSH [cytosol] | several | - | GSTO1 | -
HMR_2106_REVNo12: (reversible) (No12) | 2.89352e-08 prot_O60760 [extracellular] + pmet_HMR_2106_REV [cytosol] -> 17beta-estradiol-2,3-quinone [cytosol] + GSH [cytosol] | several | - | HPGDS | -
HMR_2106_REVNo13: (reversible) (No13) | 2.89352e-08 prot_Q03013 [extracellular] + pmet_HMR_2106_REV [cytosol] -> 17beta-estradiol-2,3-quinone [cytosol] + GSH [cytosol] | several | - | GSTM4 | -
HMR_2106_REVNo14: (reversible) (No14) | 2.89352e-08 prot_O15217 [extracellular] + pmet_HMR_2106_REV [cytosol] -> 17beta-estradiol-2,3-quinone [cytosol] + GSH [cytosol] | several | - | GSTA4 | -
HMR_2106_REVNo15: (reversible) (No15) | 2.89352e-08 prot_Q16772 [extracellular] + pmet_HMR_2106_REV [cytosol] -> 17beta-estradiol-2,3-quinone [cytosol] + GSH [cytosol] | several | - | GSTA3 | -
HMR_2106_REVNo16: (reversible) (No16) | 2.89352e-08 prot_Q7RTV2 [extracellular] + pmet_HMR_2106_REV [cytosol] -> 17beta-estradiol-2,3-quinone [cytosol] + GSH [cytosol] | several | - | GSTA5 | -
HMR_2106_REVNo17: (reversible) (No17) | 2.89352e-08 prot_Q9Y2Q3 [extracellular] + pmet_HMR_2106_REV [cytosol] -> 17beta-estradiol-2,3-quinone [cytosol] + GSH [cytosol] | several | - | GSTK1 | -
HMR_2106_REVNo18: (reversible) (No18) | 2.89352e-08 prot_P28161 [extracellular] + pmet_HMR_2106_REV [cytosol] -> 17beta-estradiol-2,3-quinone [cytosol] + GSH [cytosol] | several | - | GSTM2 | -
HMR_2106_REVNo19: (reversible) (No19) | 2.89352e-08 prot_P08263 [extracellular] + pmet_HMR_2106_REV [cytosol] -> 17beta-estradiol-2,3-quinone [cytosol] + GSH [cytosol] | several | - | GSTA1 | -
HMR_2106_REVNo20: (reversible) (No20) | 2.89352e-08 prot_P09210 [extracellular] + pmet_HMR_2106_REV [cytosol] -> 17beta-estradiol-2,3-quinone [cytosol] + GSH [cytosol] | several | - | GSTA2 | -
HMR_2107_REVNo1: (reversible) (No1) | 2.89352e-08 prot_P10620 [extracellular] + pmet_HMR_2107_REV [mitochondria] -> 17beta-estradiol-2,3-quinone [mitochondria] + GSH [mitochondria] | several | - | MGST1 | -
HMR_2107_REVNo2: (reversible) (No2) | 2.89352e-08 prot_Q9H4Y5 [extracellular] + pmet_HMR_2107_REV [mitochondria] -> 17beta-estradiol-2,3-quinone [mitochondria] + GSH [mitochondria] | several | - | GSTO2 | -
HMR_2107_REVNo3: (reversible) (No3) | 2.89352e-08 prot_P09211 [extracellular] + pmet_HMR_2107_REV [mitochondria] -> 17beta-estradiol-2,3-quinone [mitochondria] + GSH [mitochondria] | several | - | GSTP1 | -
HMR_2107_REVNo4: (reversible) (No4) | 2.89352e-08 prot_Q99735 [extracellular] + pmet_HMR_2107_REV [mitochondria] -> 17beta-estradiol-2,3-quinone [mitochondria] + GSH [mitochondria] | several | - | MGST2 | -
HMR_2107_REVNo5: (reversible) (No5) | 2.89352e-08 prot_O43708 [extracellular] + pmet_HMR_2107_REV [mitochondria] -> 17beta-estradiol-2,3-quinone [mitochondria] + GSH [mitochondria] | several | - | GSTZ1 | -
HMR_2107_REVNo6: (reversible) (No6) | 2.89352e-08 prot_P0CG30 [extracellular] + pmet_HMR_2107_REV [mitochondria] -> 17beta-estradiol-2,3-quinone [mitochondria] + GSH [mitochondria] | several | - | GSTT2B | -
HMR_2107_REVNo7: (reversible) (No7) | 2.89352e-08 prot_P09488 [extracellular] + pmet_HMR_2107_REV [mitochondria] -> 17beta-estradiol-2,3-quinone [mitochondria] + GSH [mitochondria] | several | - | GSTM1 | -
HMR_2107_REVNo8: (reversible) (No8) | 2.89352e-08 prot_P46439 [extracellular] + pmet_HMR_2107_REV [mitochondria] -> 17beta-estradiol-2,3-quinone [mitochondria] + GSH [mitochondria] | several | - | GSTM5 | -
HMR_2107_REVNo9: (reversible) (No9) | 2.89352e-08 prot_P21266 [extracellular] + pmet_HMR_2107_REV [mitochondria] -> 17beta-estradiol-2,3-quinone [mitochondria] + GSH [mitochondria] | several | - | GSTM3 | -
HMR_2107_REVNo10: (reversible) (No10) | 2.89352e-08 prot_O14880 [extracellular] + pmet_HMR_2107_REV [mitochondria] -> 17beta-estradiol-2,3-quinone [mitochondria] + GSH [mitochondria] | several | - | MGST3 | -
HMR_2107_REVNo11: (reversible) (No11) | 2.89352e-08 prot_P78417 [extracellular] + pmet_HMR_2107_REV [mitochondria] -> 17beta-estradiol-2,3-quinone [mitochondria] + GSH [mitochondria] | several | - | GSTO1 | -
HMR_2107_REVNo12: (reversible) (No12) | 2.89352e-08 prot_O60760 [extracellular] + pmet_HMR_2107_REV [mitochondria] -> 17beta-estradiol-2,3-quinone [mitochondria] + GSH [mitochondria] | several | - | HPGDS | -
HMR_2107_REVNo13: (reversible) (No13) | 2.89352e-08 prot_Q03013 [extracellular] + pmet_HMR_2107_REV [mitochondria] -> 17beta-estradiol-2,3-quinone [mitochondria] + GSH [mitochondria] | several | - | GSTM4 | -
HMR_2107_REVNo14: (reversible) (No14) | 2.89352e-08 prot_O15217 [extracellular] + pmet_HMR_2107_REV [mitochondria] -> 17beta-estradiol-2,3-quinone [mitochondria] + GSH [mitochondria] | several | - | GSTA4 | -
HMR_2107_REVNo15: (reversible) (No15) | 2.89352e-08 prot_Q16772 [extracellular] + pmet_HMR_2107_REV [mitochondria] -> 17beta-estradiol-2,3-quinone [mitochondria] + GSH [mitochondria] | several | - | GSTA3 | -
HMR_2107_REVNo16: (reversible) (No16) | 2.89352e-08 prot_Q7RTV2 [extracellular] + pmet_HMR_2107_REV [mitochondria] -> 17beta-estradiol-2,3-quinone [mitochondria] + GSH [mitochondria] | several | - | GSTA5 | -
HMR_2107_REVNo17: (reversible) (No17) | 2.89352e-08 prot_Q9Y2Q3 [extracellular] + pmet_HMR_2107_REV [mitochondria] -> 17beta-estradiol-2,3-quinone [mitochondria] + GSH [mitochondria] | several | - | GSTK1 | -
HMR_2107_REVNo18: (reversible) (No18) | 2.89352e-08 prot_P28161 [extracellular] + pmet_HMR_2107_REV [mitochondria] -> 17beta-estradiol-2,3-quinone [mitochondria] + GSH [mitochondria] | several | - | GSTM2 | -
HMR_2107_REVNo19: (reversible) (No19) | 2.89352e-08 prot_P08263 [extracellular] + pmet_HMR_2107_REV [mitochondria] -> 17beta-estradiol-2,3-quinone [mitochondria] + GSH [mitochondria] | several | - | GSTA1 | -
HMR_2107_REVNo20: (reversible) (No20) | 2.89352e-08 prot_P09210 [extracellular] + pmet_HMR_2107_REV [mitochondria] -> 17beta-estradiol-2,3-quinone [mitochondria] + GSH [mitochondria] | several | - | GSTA2 | -
HMR_2108_REVNo1: (reversible) (No1) | 2.89352e-08 prot_P10620 [extracellular] + pmet_HMR_2108_REV [endoplasmic reticulum] -> 17beta-estradiol-2,3-quinone [endoplasmic reticulum] + GSH [endoplasmic reticulum] | several | - | MGST1 | -
HMR_2108_REVNo2: (reversible) (No2) | 2.89352e-08 prot_Q9H4Y5 [extracellular] + pmet_HMR_2108_REV [endoplasmic reticulum] -> 17beta-estradiol-2,3-quinone [endoplasmic reticulum] + GSH [endoplasmic reticulum] | several | - | GSTO2 | -
HMR_2108_REVNo3: (reversible) (No3) | 2.89352e-08 prot_P09211 [extracellular] + pmet_HMR_2108_REV [endoplasmic reticulum] -> 17beta-estradiol-2,3-quinone [endoplasmic reticulum] + GSH [endoplasmic reticulum] | several | - | GSTP1 | -
HMR_2108_REVNo4: (reversible) (No4) | 2.89352e-08 prot_Q99735 [extracellular] + pmet_HMR_2108_REV [endoplasmic reticulum] -> 17beta-estradiol-2,3-quinone [endoplasmic reticulum] + GSH [endoplasmic reticulum] | several | - | MGST2 | -
HMR_2108_REVNo5: (reversible) (No5) | 2.89352e-08 prot_O43708 [extracellular] + pmet_HMR_2108_REV [endoplasmic reticulum] -> 17beta-estradiol-2,3-quinone [endoplasmic reticulum] + GSH [endoplasmic reticulum] | several | - | GSTZ1 | -
HMR_2108_REVNo6: (reversible) (No6) | 2.89352e-08 prot_P0CG30 [extracellular] + pmet_HMR_2108_REV [endoplasmic reticulum] -> 17beta-estradiol-2,3-quinone [endoplasmic reticulum] + GSH [endoplasmic reticulum] | several | - | GSTT2B | -
HMR_2108_REVNo7: (reversible) (No7) | 2.89352e-08 prot_P09488 [extracellular] + pmet_HMR_2108_REV [endoplasmic reticulum] -> 17beta-estradiol-2,3-quinone [endoplasmic reticulum] + GSH [endoplasmic reticulum] | several | - | GSTM1 | -
HMR_2108_REVNo8: (reversible) (No8) | 2.89352e-08 prot_P46439 [extracellular] + pmet_HMR_2108_REV [endoplasmic reticulum] -> 17beta-estradiol-2,3-quinone [endoplasmic reticulum] + GSH [endoplasmic reticulum] | several | - | GSTM5 | -
HMR_2108_REVNo9: (reversible) (No9) | 2.89352e-08 prot_P21266 [extracellular] + pmet_HMR_2108_REV [endoplasmic reticulum] -> 17beta-estradiol-2,3-quinone [endoplasmic reticulum] + GSH [endoplasmic reticulum] | several | - | GSTM3 | -
HMR_2108_REVNo10: (reversible) (No10) | 2.89352e-08 prot_O14880 [extracellular] + pmet_HMR_2108_REV [endoplasmic reticulum] -> 17beta-estradiol-2,3-quinone [endoplasmic reticulum] + GSH [endoplasmic reticulum] | several | - | MGST3 | -
HMR_2108_REVNo11: (reversible) (No11) | 2.89352e-08 prot_P78417 [extracellular] + pmet_HMR_2108_REV [endoplasmic reticulum] -> 17beta-estradiol-2,3-quinone [endoplasmic reticulum] + GSH [endoplasmic reticulum] | several | - | GSTO1 | -
HMR_2108_REVNo12: (reversible) (No12) | 2.89352e-08 prot_O60760 [extracellular] + pmet_HMR_2108_REV [endoplasmic reticulum] -> 17beta-estradiol-2,3-quinone [endoplasmic reticulum] + GSH [endoplasmic reticulum] | several | - | HPGDS | -
HMR_2108_REVNo13: (reversible) (No13) | 2.89352e-08 prot_Q03013 [extracellular] + pmet_HMR_2108_REV [endoplasmic reticulum] -> 17beta-estradiol-2,3-quinone [endoplasmic reticulum] + GSH [endoplasmic reticulum] | several | - | GSTM4 | -
HMR_2108_REVNo14: (reversible) (No14) | 2.89352e-08 prot_O15217 [extracellular] + pmet_HMR_2108_REV [endoplasmic reticulum] -> 17beta-estradiol-2,3-quinone [endoplasmic reticulum] + GSH [endoplasmic reticulum] | several | - | GSTA4 | -
HMR_2108_REVNo15: (reversible) (No15) | 2.89352e-08 prot_Q16772 [extracellular] + pmet_HMR_2108_REV [endoplasmic reticulum] -> 17beta-estradiol-2,3-quinone [endoplasmic reticulum] + GSH [endoplasmic reticulum] | several | - | GSTA3 | -
HMR_2108_REVNo16: (reversible) (No16) | 2.89352e-08 prot_Q7RTV2 [extracellular] + pmet_HMR_2108_REV [endoplasmic reticulum] -> 17beta-estradiol-2,3-quinone [endoplasmic reticulum] + GSH [endoplasmic reticulum] | several | - | GSTA5 | -
HMR_2108_REVNo17: (reversible) (No17) | 2.89352e-08 prot_Q9Y2Q3 [extracellular] + pmet_HMR_2108_REV [endoplasmic reticulum] -> 17beta-estradiol-2,3-quinone [endoplasmic reticulum] + GSH [endoplasmic reticulum] | several | - | GSTK1 | -
HMR_2108_REVNo18: (reversible) (No18) | 2.89352e-08 prot_P28161 [extracellular] + pmet_HMR_2108_REV [endoplasmic reticulum] -> 17beta-estradiol-2,3-quinone [endoplasmic reticulum] + GSH [endoplasmic reticulum] | several | - | GSTM2 | -
HMR_2108_REVNo19: (reversible) (No19) | 2.89352e-08 prot_P08263 [extracellular] + pmet_HMR_2108_REV [endoplasmic reticulum] -> 17beta-estradiol-2,3-quinone [endoplasmic reticulum] + GSH [endoplasmic reticulum] | several | - | GSTA1 | -
HMR_2108_REVNo20: (reversible) (No20) | 2.89352e-08 prot_P09210 [extracellular] + pmet_HMR_2108_REV [endoplasmic reticulum] -> 17beta-estradiol-2,3-quinone [endoplasmic reticulum] + GSH [endoplasmic reticulum] | several | - | GSTA2 | -
HMR_2109_REVNo1: (reversible) (No1) | 2.89352e-08 prot_P10620 [extracellular] + pmet_HMR_2109_REV [peroxisome] -> 17beta-estradiol-2,3-quinone [peroxisome] + GSH [peroxisome] | several | - | MGST1 | -
HMR_2109_REVNo2: (reversible) (No2) | 2.89352e-08 prot_Q9H4Y5 [extracellular] + pmet_HMR_2109_REV [peroxisome] -> 17beta-estradiol-2,3-quinone [peroxisome] + GSH [peroxisome] | several | - | GSTO2 | -
HMR_2109_REVNo3: (reversible) (No3) | 2.89352e-08 prot_P09211 [extracellular] + pmet_HMR_2109_REV [peroxisome] -> 17beta-estradiol-2,3-quinone [peroxisome] + GSH [peroxisome] | several | - | GSTP1 | -
HMR_2109_REVNo4: (reversible) (No4) | 2.89352e-08 prot_Q99735 [extracellular] + pmet_HMR_2109_REV [peroxisome] -> 17beta-estradiol-2,3-quinone [peroxisome] + GSH [peroxisome] | several | - | MGST2 | -
HMR_2109_REVNo5: (reversible) (No5) | 2.89352e-08 prot_O43708 [extracellular] + pmet_HMR_2109_REV [peroxisome] -> 17beta-estradiol-2,3-quinone [peroxisome] + GSH [peroxisome] | several | - | GSTZ1 | -
HMR_2109_REVNo6: (reversible) (No6) | 2.89352e-08 prot_P0CG30 [extracellular] + pmet_HMR_2109_REV [peroxisome] -> 17beta-estradiol-2,3-quinone [peroxisome] + GSH [peroxisome] | several | - | GSTT2B | -
HMR_2109_REVNo7: (reversible) (No7) | 2.89352e-08 prot_P09488 [extracellular] + pmet_HMR_2109_REV [peroxisome] -> 17beta-estradiol-2,3-quinone [peroxisome] + GSH [peroxisome] | several | - | GSTM1 | -
HMR_2109_REVNo8: (reversible) (No8) | 2.89352e-08 prot_P46439 [extracellular] + pmet_HMR_2109_REV [peroxisome] -> 17beta-estradiol-2,3-quinone [peroxisome] + GSH [peroxisome] | several | - | GSTM5 | -
HMR_2109_REVNo9: (reversible) (No9) | 2.89352e-08 prot_P21266 [extracellular] + pmet_HMR_2109_REV [peroxisome] -> 17beta-estradiol-2,3-quinone [peroxisome] + GSH [peroxisome] | several | - | GSTM3 | -
HMR_2109_REVNo10: (reversible) (No10) | 2.89352e-08 prot_O14880 [extracellular] + pmet_HMR_2109_REV [peroxisome] -> 17beta-estradiol-2,3-quinone [peroxisome] + GSH [peroxisome] | several | - | MGST3 | -
HMR_2109_REVNo11: (reversible) (No11) | 2.89352e-08 prot_P78417 [extracellular] + pmet_HMR_2109_REV [peroxisome] -> 17beta-estradiol-2,3-quinone [peroxisome] + GSH [peroxisome] | several | - | GSTO1 | -
HMR_2109_REVNo12: (reversible) (No12) | 2.89352e-08 prot_O60760 [extracellular] + pmet_HMR_2109_REV [peroxisome] -> 17beta-estradiol-2,3-quinone [peroxisome] + GSH [peroxisome] | several | - | HPGDS | -
HMR_2109_REVNo13: (reversible) (No13) | 2.89352e-08 prot_Q03013 [extracellular] + pmet_HMR_2109_REV [peroxisome] -> 17beta-estradiol-2,3-quinone [peroxisome] + GSH [peroxisome] | several | - | GSTM4 | -
HMR_2109_REVNo14: (reversible) (No14) | 2.89352e-08 prot_O15217 [extracellular] + pmet_HMR_2109_REV [peroxisome] -> 17beta-estradiol-2,3-quinone [peroxisome] + GSH [peroxisome] | several | - | GSTA4 | -
HMR_2109_REVNo15: (reversible) (No15) | 2.89352e-08 prot_Q16772 [extracellular] + pmet_HMR_2109_REV [peroxisome] -> 17beta-estradiol-2,3-quinone [peroxisome] + GSH [peroxisome] | several | - | GSTA3 | -
HMR_2109_REVNo16: (reversible) (No16) | 2.89352e-08 prot_Q7RTV2 [extracellular] + pmet_HMR_2109_REV [peroxisome] -> 17beta-estradiol-2,3-quinone [peroxisome] + GSH [peroxisome] | several | - | GSTA5 | -
HMR_2109_REVNo17: (reversible) (No17) | 2.89352e-08 prot_Q9Y2Q3 [extracellular] + pmet_HMR_2109_REV [peroxisome] -> 17beta-estradiol-2,3-quinone [peroxisome] + GSH [peroxisome] | several | - | GSTK1 | -
HMR_2109_REVNo18: (reversible) (No18) | 2.89352e-08 prot_P28161 [extracellular] + pmet_HMR_2109_REV [peroxisome] -> 17beta-estradiol-2,3-quinone [peroxisome] + GSH [peroxisome] | several | - | GSTM2 | -
HMR_2109_REVNo19: (reversible) (No19) | 2.89352e-08 prot_P08263 [extracellular] + pmet_HMR_2109_REV [peroxisome] -> 17beta-estradiol-2,3-quinone [peroxisome] + GSH [peroxisome] | several | - | GSTA1 | -
HMR_2109_REVNo20: (reversible) (No20) | 2.89352e-08 prot_P09210 [extracellular] + pmet_HMR_2109_REV [peroxisome] -> 17beta-estradiol-2,3-quinone [peroxisome] + GSH [peroxisome] | several | - | GSTA2 | -
HMR_2110_REVNo1: (reversible) (No1) | 2.89352e-08 prot_P10620 [extracellular] + pmet_HMR_2110_REV [cytosol] -> 17beta-estradiol-2,3-quinone [cytosol] + GSH [cytosol] | several | - | MGST1 | -
HMR_2110_REVNo2: (reversible) (No2) | 2.89352e-08 prot_Q9H4Y5 [extracellular] + pmet_HMR_2110_REV [cytosol] -> 17beta-estradiol-2,3-quinone [cytosol] + GSH [cytosol] | several | - | GSTO2 | -
HMR_2110_REVNo3: (reversible) (No3) | 2.89352e-08 prot_P09211 [extracellular] + pmet_HMR_2110_REV [cytosol] -> 17beta-estradiol-2,3-quinone [cytosol] + GSH [cytosol] | several | - | GSTP1 | -
HMR_2110_REVNo4: (reversible) (No4) | 2.89352e-08 prot_Q99735 [extracellular] + pmet_HMR_2110_REV [cytosol] -> 17beta-estradiol-2,3-quinone [cytosol] + GSH [cytosol] | several | - | MGST2 | -
HMR_2110_REVNo5: (reversible) (No5) | 2.89352e-08 prot_O43708 [extracellular] + pmet_HMR_2110_REV [cytosol] -> 17beta-estradiol-2,3-quinone [cytosol] + GSH [cytosol] | several | - | GSTZ1 | -
HMR_2110_REVNo6: (reversible) (No6) | 2.89352e-08 prot_P0CG30 [extracellular] + pmet_HMR_2110_REV [cytosol] -> 17beta-estradiol-2,3-quinone [cytosol] + GSH [cytosol] | several | - | GSTT2B | -
HMR_2110_REVNo7: (reversible) (No7) | 2.89352e-08 prot_P09488 [extracellular] + pmet_HMR_2110_REV [cytosol] -> 17beta-estradiol-2,3-quinone [cytosol] + GSH [cytosol] | several | - | GSTM1 | -
HMR_2110_REVNo8: (reversible) (No8) | 2.89352e-08 prot_P46439 [extracellular] + pmet_HMR_2110_REV [cytosol] -> 17beta-estradiol-2,3-quinone [cytosol] + GSH [cytosol] | several | - | GSTM5 | -
HMR_2110_REVNo9: (reversible) (No9) | 2.89352e-08 prot_P21266 [extracellular] + pmet_HMR_2110_REV [cytosol] -> 17beta-estradiol-2,3-quinone [cytosol] + GSH [cytosol] | several | - | GSTM3 | -
HMR_2110_REVNo10: (reversible) (No10) | 2.89352e-08 prot_O14880 [extracellular] + pmet_HMR_2110_REV [cytosol] -> 17beta-estradiol-2,3-quinone [cytosol] + GSH [cytosol] | several | - | MGST3 | -
HMR_2110_REVNo11: (reversible) (No11) | 2.89352e-08 prot_P78417 [extracellular] + pmet_HMR_2110_REV [cytosol] -> 17beta-estradiol-2,3-quinone [cytosol] + GSH [cytosol] | several | - | GSTO1 | -
HMR_2110_REVNo12: (reversible) (No12) | 2.89352e-08 prot_O60760 [extracellular] + pmet_HMR_2110_REV [cytosol] -> 17beta-estradiol-2,3-quinone [cytosol] + GSH [cytosol] | several | - | HPGDS | -
HMR_2110_REVNo13: (reversible) (No13) | 2.89352e-08 prot_Q03013 [extracellular] + pmet_HMR_2110_REV [cytosol] -> 17beta-estradiol-2,3-quinone [cytosol] + GSH [cytosol] | several | - | GSTM4 | -
HMR_2110_REVNo14: (reversible) (No14) | 2.89352e-08 prot_O15217 [extracellular] + pmet_HMR_2110_REV [cytosol] -> 17beta-estradiol-2,3-quinone [cytosol] + GSH [cytosol] | several | - | GSTA4 | -
HMR_2110_REVNo15: (reversible) (No15) | 2.89352e-08 prot_Q16772 [extracellular] + pmet_HMR_2110_REV [cytosol] -> 17beta-estradiol-2,3-quinone [cytosol] + GSH [cytosol] | several | - | GSTA3 | -
HMR_2110_REVNo16: (reversible) (No16) | 2.89352e-08 prot_Q7RTV2 [extracellular] + pmet_HMR_2110_REV [cytosol] -> 17beta-estradiol-2,3-quinone [cytosol] + GSH [cytosol] | several | - | GSTA5 | -
HMR_2110_REVNo17: (reversible) (No17) | 2.89352e-08 prot_Q9Y2Q3 [extracellular] + pmet_HMR_2110_REV [cytosol] -> 17beta-estradiol-2,3-quinone [cytosol] + GSH [cytosol] | several | - | GSTK1 | -
HMR_2110_REVNo18: (reversible) (No18) | 2.89352e-08 prot_P28161 [extracellular] + pmet_HMR_2110_REV [cytosol] -> 17beta-estradiol-2,3-quinone [cytosol] + GSH [cytosol] | several | - | GSTM2 | -
HMR_2110_REVNo19: (reversible) (No19) | 2.89352e-08 prot_P08263 [extracellular] + pmet_HMR_2110_REV [cytosol] -> 17beta-estradiol-2,3-quinone [cytosol] + GSH [cytosol] | several | - | GSTA1 | -
HMR_2110_REVNo20: (reversible) (No20) | 2.89352e-08 prot_P09210 [extracellular] + pmet_HMR_2110_REV [cytosol] -> 17beta-estradiol-2,3-quinone [cytosol] + GSH [cytosol] | several | - | GSTA2 | -
HMR_2111_REVNo1: (reversible) (No1) | 2.89352e-08 prot_P10620 [extracellular] + pmet_HMR_2111_REV [mitochondria] -> 17beta-estradiol-2,3-quinone [mitochondria] + GSH [mitochondria] | several | - | MGST1 | -
HMR_2111_REVNo2: (reversible) (No2) | 2.89352e-08 prot_Q9H4Y5 [extracellular] + pmet_HMR_2111_REV [mitochondria] -> 17beta-estradiol-2,3-quinone [mitochondria] + GSH [mitochondria] | several | - | GSTO2 | -
HMR_2111_REVNo3: (reversible) (No3) | 2.89352e-08 prot_P09211 [extracellular] + pmet_HMR_2111_REV [mitochondria] -> 17beta-estradiol-2,3-quinone [mitochondria] + GSH [mitochondria] | several | - | GSTP1 | -
HMR_2111_REVNo4: (reversible) (No4) | 2.89352e-08 prot_Q99735 [extracellular] + pmet_HMR_2111_REV [mitochondria] -> 17beta-estradiol-2,3-quinone [mitochondria] + GSH [mitochondria] | several | - | MGST2 | -
HMR_2111_REVNo5: (reversible) (No5) | 2.89352e-08 prot_O43708 [extracellular] + pmet_HMR_2111_REV [mitochondria] -> 17beta-estradiol-2,3-quinone [mitochondria] + GSH [mitochondria] | several | - | GSTZ1 | -
HMR_2111_REVNo6: (reversible) (No6) | 2.89352e-08 prot_P0CG30 [extracellular] + pmet_HMR_2111_REV [mitochondria] -> 17beta-estradiol-2,3-quinone [mitochondria] + GSH [mitochondria] | several | - | GSTT2B | -
HMR_2111_REVNo7: (reversible) (No7) | 2.89352e-08 prot_P09488 [extracellular] + pmet_HMR_2111_REV [mitochondria] -> 17beta-estradiol-2,3-quinone [mitochondria] + GSH [mitochondria] | several | - | GSTM1 | -
HMR_2111_REVNo8: (reversible) (No8) | 2.89352e-08 prot_P46439 [extracellular] + pmet_HMR_2111_REV [mitochondria] -> 17beta-estradiol-2,3-quinone [mitochondria] + GSH [mitochondria] | several | - | GSTM5 | -
HMR_2111_REVNo9: (reversible) (No9) | 2.89352e-08 prot_P21266 [extracellular] + pmet_HMR_2111_REV [mitochondria] -> 17beta-estradiol-2,3-quinone [mitochondria] + GSH [mitochondria] | several | - | GSTM3 | -
HMR_2111_REVNo10: (reversible) (No10) | 2.89352e-08 prot_O14880 [extracellular] + pmet_HMR_2111_REV [mitochondria] -> 17beta-estradiol-2,3-quinone [mitochondria] + GSH [mitochondria] | several | - | MGST3 | -
HMR_2111_REVNo11: (reversible) (No11) | 2.89352e-08 prot_P78417 [extracellular] + pmet_HMR_2111_REV [mitochondria] -> 17beta-estradiol-2,3-quinone [mitochondria] + GSH [mitochondria] | several | - | GSTO1 | -
HMR_2111_REVNo12: (reversible) (No12) | 2.89352e-08 prot_O60760 [extracellular] + pmet_HMR_2111_REV [mitochondria] -> 17beta-estradiol-2,3-quinone [mitochondria] + GSH [mitochondria] | several | - | HPGDS | -
HMR_2111_REVNo13: (reversible) (No13) | 2.89352e-08 prot_Q03013 [extracellular] + pmet_HMR_2111_REV [mitochondria] -> 17beta-estradiol-2,3-quinone [mitochondria] + GSH [mitochondria] | several | - | GSTM4 | -
HMR_2111_REVNo14: (reversible) (No14) | 2.89352e-08 prot_O15217 [extracellular] + pmet_HMR_2111_REV [mitochondria] -> 17beta-estradiol-2,3-quinone [mitochondria] + GSH [mitochondria] | several | - | GSTA4 | -
HMR_2111_REVNo15: (reversible) (No15) | 2.89352e-08 prot_Q16772 [extracellular] + pmet_HMR_2111_REV [mitochondria] -> 17beta-estradiol-2,3-quinone [mitochondria] + GSH [mitochondria] | several | - | GSTA3 | -
HMR_2111_REVNo16: (reversible) (No16) | 2.89352e-08 prot_Q7RTV2 [extracellular] + pmet_HMR_2111_REV [mitochondria] -> 17beta-estradiol-2,3-quinone [mitochondria] + GSH [mitochondria] | several | - | GSTA5 | -
HMR_2111_REVNo17: (reversible) (No17) | 2.89352e-08 prot_Q9Y2Q3 [extracellular] + pmet_HMR_2111_REV [mitochondria] -> 17beta-estradiol-2,3-quinone [mitochondria] + GSH [mitochondria] | several | - | GSTK1 | -
HMR_2111_REVNo18: (reversible) (No18) | 2.89352e-08 prot_P28161 [extracellular] + pmet_HMR_2111_REV [mitochondria] -> 17beta-estradiol-2,3-quinone [mitochondria] + GSH [mitochondria] | several | - | GSTM2 | -
HMR_2111_REVNo19: (reversible) (No19) | 2.89352e-08 prot_P08263 [extracellular] + pmet_HMR_2111_REV [mitochondria] -> 17beta-estradiol-2,3-quinone [mitochondria] + GSH [mitochondria] | several | - | GSTA1 | -
HMR_2111_REVNo20: (reversible) (No20) | 2.89352e-08 prot_P09210 [extracellular] + pmet_HMR_2111_REV [mitochondria] -> 17beta-estradiol-2,3-quinone [mitochondria] + GSH [mitochondria] | several | - | GSTA2 | -
HMR_2112_REVNo1: (reversible) (No1) | 2.89352e-08 prot_P10620 [extracellular] + pmet_HMR_2112_REV [endoplasmic reticulum] -> 17beta-estradiol-2,3-quinone [endoplasmic reticulum] + GSH [endoplasmic reticulum] | several | - | MGST1 | -
HMR_2112_REVNo2: (reversible) (No2) | 2.89352e-08 prot_Q9H4Y5 [extracellular] + pmet_HMR_2112_REV [endoplasmic reticulum] -> 17beta-estradiol-2,3-quinone [endoplasmic reticulum] + GSH [endoplasmic reticulum] | several | - | GSTO2 | -
HMR_2112_REVNo3: (reversible) (No3) | 2.89352e-08 prot_P09211 [extracellular] + pmet_HMR_2112_REV [endoplasmic reticulum] -> 17beta-estradiol-2,3-quinone [endoplasmic reticulum] + GSH [endoplasmic reticulum] | several | - | GSTP1 | -
HMR_2112_REVNo4: (reversible) (No4) | 2.89352e-08 prot_Q99735 [extracellular] + pmet_HMR_2112_REV [endoplasmic reticulum] -> 17beta-estradiol-2,3-quinone [endoplasmic reticulum] + GSH [endoplasmic reticulum] | several | - | MGST2 | -
HMR_2112_REVNo5: (reversible) (No5) | 2.89352e-08 prot_O43708 [extracellular] + pmet_HMR_2112_REV [endoplasmic reticulum] -> 17beta-estradiol-2,3-quinone [endoplasmic reticulum] + GSH [endoplasmic reticulum] | several | - | GSTZ1 | -
HMR_2112_REVNo6: (reversible) (No6) | 2.89352e-08 prot_P0CG30 [extracellular] + pmet_HMR_2112_REV [endoplasmic reticulum] -> 17beta-estradiol-2,3-quinone [endoplasmic reticulum] + GSH [endoplasmic reticulum] | several | - | GSTT2B | -
HMR_2112_REVNo7: (reversible) (No7) | 2.89352e-08 prot_P09488 [extracellular] + pmet_HMR_2112_REV [endoplasmic reticulum] -> 17beta-estradiol-2,3-quinone [endoplasmic reticulum] + GSH [endoplasmic reticulum] | several | - | GSTM1 | -
HMR_2112_REVNo8: (reversible) (No8) | 2.89352e-08 prot_P46439 [extracellular] + pmet_HMR_2112_REV [endoplasmic reticulum] -> 17beta-estradiol-2,3-quinone [endoplasmic reticulum] + GSH [endoplasmic reticulum] | several | - | GSTM5 | -
HMR_2112_REVNo9: (reversible) (No9) | 2.89352e-08 prot_P21266 [extracellular] + pmet_HMR_2112_REV [endoplasmic reticulum] -> 17beta-estradiol-2,3-quinone [endoplasmic reticulum] + GSH [endoplasmic reticulum] | several | - | GSTM3 | -
HMR_2112_REVNo10: (reversible) (No10) | 2.89352e-08 prot_O14880 [extracellular] + pmet_HMR_2112_REV [endoplasmic reticulum] -> 17beta-estradiol-2,3-quinone [endoplasmic reticulum] + GSH [endoplasmic reticulum] | several | - | MGST3 | -
HMR_2112_REVNo11: (reversible) (No11) | 2.89352e-08 prot_P78417 [extracellular] + pmet_HMR_2112_REV [endoplasmic reticulum] -> 17beta-estradiol-2,3-quinone [endoplasmic reticulum] + GSH [endoplasmic reticulum] | several | - | GSTO1 | -
HMR_2112_REVNo12: (reversible) (No12) | 2.89352e-08 prot_O60760 [extracellular] + pmet_HMR_2112_REV [endoplasmic reticulum] -> 17beta-estradiol-2,3-quinone [endoplasmic reticulum] + GSH [endoplasmic reticulum] | several | - | HPGDS | -
HMR_2112_REVNo13: (reversible) (No13) | 2.89352e-08 prot_Q03013 [extracellular] + pmet_HMR_2112_REV [endoplasmic reticulum] -> 17beta-estradiol-2,3-quinone [endoplasmic reticulum] + GSH [endoplasmic reticulum] | several | - | GSTM4 | -
HMR_2112_REVNo14: (reversible) (No14) | 2.89352e-08 prot_O15217 [extracellular] + pmet_HMR_2112_REV [endoplasmic reticulum] -> 17beta-estradiol-2,3-quinone [endoplasmic reticulum] + GSH [endoplasmic reticulum] | several | - | GSTA4 | -
HMR_2112_REVNo15: (reversible) (No15) | 2.89352e-08 prot_Q16772 [extracellular] + pmet_HMR_2112_REV [endoplasmic reticulum] -> 17beta-estradiol-2,3-quinone [endoplasmic reticulum] + GSH [endoplasmic reticulum] | several | - | GSTA3 | -
HMR_2112_REVNo16: (reversible) (No16) | 2.89352e-08 prot_Q7RTV2 [extracellular] + pmet_HMR_2112_REV [endoplasmic reticulum] -> 17beta-estradiol-2,3-quinone [endoplasmic reticulum] + GSH [endoplasmic reticulum] | several | - | GSTA5 | -
HMR_2112_REVNo17: (reversible) (No17) | 2.89352e-08 prot_Q9Y2Q3 [extracellular] + pmet_HMR_2112_REV [endoplasmic reticulum] -> 17beta-estradiol-2,3-quinone [endoplasmic reticulum] + GSH [endoplasmic reticulum] | several | - | GSTK1 | -
HMR_2112_REVNo18: (reversible) (No18) | 2.89352e-08 prot_P28161 [extracellular] + pmet_HMR_2112_REV [endoplasmic reticulum] -> 17beta-estradiol-2,3-quinone [endoplasmic reticulum] + GSH [endoplasmic reticulum] | several | - | GSTM2 | -
HMR_2112_REVNo19: (reversible) (No19) | 2.89352e-08 prot_P08263 [extracellular] + pmet_HMR_2112_REV [endoplasmic reticulum] -> 17beta-estradiol-2,3-quinone [endoplasmic reticulum] + GSH [endoplasmic reticulum] | several | - | GSTA1 | -
HMR_2112_REVNo20: (reversible) (No20) | 2.89352e-08 prot_P09210 [extracellular] + pmet_HMR_2112_REV [endoplasmic reticulum] -> 17beta-estradiol-2,3-quinone [endoplasmic reticulum] + GSH [endoplasmic reticulum] | several | - | GSTA2 | -
HMR_2113_REVNo1: (reversible) (No1) | 2.89352e-08 prot_P10620 [extracellular] + pmet_HMR_2113_REV [peroxisome] -> 17beta-estradiol-2,3-quinone [peroxisome] + GSH [peroxisome] | several | - | MGST1 | -
HMR_2113_REVNo2: (reversible) (No2) | 2.89352e-08 prot_Q9H4Y5 [extracellular] + pmet_HMR_2113_REV [peroxisome] -> 17beta-estradiol-2,3-quinone [peroxisome] + GSH [peroxisome] | several | - | GSTO2 | -
HMR_2113_REVNo3: (reversible) (No3) | 2.89352e-08 prot_P09211 [extracellular] + pmet_HMR_2113_REV [peroxisome] -> 17beta-estradiol-2,3-quinone [peroxisome] + GSH [peroxisome] | several | - | GSTP1 | -
HMR_2113_REVNo4: (reversible) (No4) | 2.89352e-08 prot_Q99735 [extracellular] + pmet_HMR_2113_REV [peroxisome] -> 17beta-estradiol-2,3-quinone [peroxisome] + GSH [peroxisome] | several | - | MGST2 | -
HMR_2113_REVNo5: (reversible) (No5) | 2.89352e-08 prot_O43708 [extracellular] + pmet_HMR_2113_REV [peroxisome] -> 17beta-estradiol-2,3-quinone [peroxisome] + GSH [peroxisome] | several | - | GSTZ1 | -
HMR_2113_REVNo6: (reversible) (No6) | 2.89352e-08 prot_P0CG30 [extracellular] + pmet_HMR_2113_REV [peroxisome] -> 17beta-estradiol-2,3-quinone [peroxisome] + GSH [peroxisome] | several | - | GSTT2B | -
HMR_2113_REVNo7: (reversible) (No7) | 2.89352e-08 prot_P09488 [extracellular] + pmet_HMR_2113_REV [peroxisome] -> 17beta-estradiol-2,3-quinone [peroxisome] + GSH [peroxisome] | several | - | GSTM1 | -
HMR_2113_REVNo8: (reversible) (No8) | 2.89352e-08 prot_P46439 [extracellular] + pmet_HMR_2113_REV [peroxisome] -> 17beta-estradiol-2,3-quinone [peroxisome] + GSH [peroxisome] | several | - | GSTM5 | -
HMR_2113_REVNo9: (reversible) (No9) | 2.89352e-08 prot_P21266 [extracellular] + pmet_HMR_2113_REV [peroxisome] -> 17beta-estradiol-2,3-quinone [peroxisome] + GSH [peroxisome] | several | - | GSTM3 | -
HMR_2113_REVNo10: (reversible) (No10) | 2.89352e-08 prot_O14880 [extracellular] + pmet_HMR_2113_REV [peroxisome] -> 17beta-estradiol-2,3-quinone [peroxisome] + GSH [peroxisome] | several | - | MGST3 | -
HMR_2113_REVNo11: (reversible) (No11) | 2.89352e-08 prot_P78417 [extracellular] + pmet_HMR_2113_REV [peroxisome] -> 17beta-estradiol-2,3-quinone [peroxisome] + GSH [peroxisome] | several | - | GSTO1 | -
HMR_2113_REVNo12: (reversible) (No12) | 2.89352e-08 prot_O60760 [extracellular] + pmet_HMR_2113_REV [peroxisome] -> 17beta-estradiol-2,3-quinone [peroxisome] + GSH [peroxisome] | several | - | HPGDS | -
HMR_2113_REVNo13: (reversible) (No13) | 2.89352e-08 prot_Q03013 [extracellular] + pmet_HMR_2113_REV [peroxisome] -> 17beta-estradiol-2,3-quinone [peroxisome] + GSH [peroxisome] | several | - | GSTM4 | -
HMR_2113_REVNo14: (reversible) (No14) | 2.89352e-08 prot_O15217 [extracellular] + pmet_HMR_2113_REV [peroxisome] -> 17beta-estradiol-2,3-quinone [peroxisome] + GSH [peroxisome] | several | - | GSTA4 | -
HMR_2113_REVNo15: (reversible) (No15) | 2.89352e-08 prot_Q16772 [extracellular] + pmet_HMR_2113_REV [peroxisome] -> 17beta-estradiol-2,3-quinone [peroxisome] + GSH [peroxisome] | several | - | GSTA3 | -
HMR_2113_REVNo16: (reversible) (No16) | 2.89352e-08 prot_Q7RTV2 [extracellular] + pmet_HMR_2113_REV [peroxisome] -> 17beta-estradiol-2,3-quinone [peroxisome] + GSH [peroxisome] | several | - | GSTA5 | -
HMR_2113_REVNo17: (reversible) (No17) | 2.89352e-08 prot_Q9Y2Q3 [extracellular] + pmet_HMR_2113_REV [peroxisome] -> 17beta-estradiol-2,3-quinone [peroxisome] + GSH [peroxisome] | several | - | GSTK1 | -
HMR_2113_REVNo18: (reversible) (No18) | 2.89352e-08 prot_P28161 [extracellular] + pmet_HMR_2113_REV [peroxisome] -> 17beta-estradiol-2,3-quinone [peroxisome] + GSH [peroxisome] | several | - | GSTM2 | -
HMR_2113_REVNo19: (reversible) (No19) | 2.89352e-08 prot_P08263 [extracellular] + pmet_HMR_2113_REV [peroxisome] -> 17beta-estradiol-2,3-quinone [peroxisome] + GSH [peroxisome] | several | - | GSTA1 | -
HMR_2113_REVNo20: (reversible) (No20) | 2.89352e-08 prot_P09210 [extracellular] + pmet_HMR_2113_REV [peroxisome] -> 17beta-estradiol-2,3-quinone [peroxisome] + GSH [peroxisome] | several | - | GSTA2 | -
HMR_0753_REVNo1: (reversible) (No1) | 1.66135e-07 prot_Q9NUN7 [extracellular] + pmet_HMR_0753_REV [cytosol] -> dihydroceramide pool [cytosol] + H2O [cytosol] | several | - | ACER3 | -
HMR_0753_REVNo2: (reversible) (No2) | 3.04664e-05 prot_Q13510 [extracellular] + pmet_HMR_0753_REV [cytosol] -> dihydroceramide pool [cytosol] + H2O [cytosol] | several | - | ASAH1 | -
HMR_0753_REVNo3: (reversible) (No3) | 3.04664e-05 prot_Q8TDN7 [extracellular] + pmet_HMR_0753_REV [cytosol] -> dihydroceramide pool [cytosol] + H2O [cytosol] | several | - | ACER1 | -
HMR_0753_REVNo4: (reversible) (No4) | 3.04664e-05 prot_Q5QJU3 [extracellular] + pmet_HMR_0753_REV [cytosol] -> dihydroceramide pool [cytosol] + H2O [cytosol] | several | - | ACER2 | -
HMR_0753_REVNo5: (reversible) (No5) | 3.04664e-05 prot_Q9NR71 [extracellular] + pmet_HMR_0753_REV [cytosol] -> dihydroceramide pool [cytosol] + H2O [cytosol] | several | - | ASAH2 | -
HMR_0453_REVNo1: (reversible) (No1) | 1.9425e-06 prot_P15121 [extracellular] + pmet_HMR_0453_REV [cytosol] -> glyceraldehyde [cytosol] + H+ [cytosol] + NADPH [cytosol] | several | - | AKR1B1 | -
HMR_0453_REVNo2: (reversible) (No2) | 0.00981547 prot_P14550 [extracellular] + pmet_HMR_0453_REV [cytosol] -> glyceraldehyde [cytosol] + H+ [cytosol] + NADPH [cytosol] | several | - | AKR1A1 | -
HMR_0453_REVNo3: (reversible) (No3) | 9.812e-07 prot_P28332 [extracellular] + pmet_HMR_0453_REV [cytosol] -> glyceraldehyde [cytosol] + H+ [cytosol] + NADPH [cytosol] | several | - | ADH6 | -